Cardiolipin Biosynthesis CL(8:0/13:0/i-13:0/25:0) (SMP0671160)

Organism: Rattus norvegicus
Category: Metabolite Pathway / Metabolic
Propagated by homology from SMP0228744

Description
Cardiolipin (CL) is an important component of the inner mitochondrial membrane where it constitutes about 20% of the total lipid composition. It is essential for the optimal function of numerous enzymes that are involved in mitochondrial energy metabolism (Wikipedia). Cardiolipin biosynthesis occurs mainly in the mitochondria, but there also exists an alternative synthesis route for CDP-diacylglycerol that takes place in the endoplasmic reticulum. This second route may supplement this pathway. All membrane-localized enzymes are coloured dark green in the image. First, dihydroxyacetone phosphate (or glycerone phosphate) from glycolysis is used by the cytosolic enzyme glycerol-3-phosphate dehydrogenase [NAD(+)] to synthesize sn-glycerol 3-phosphate. Second, the mitochondrial outer membrane enzyme glycerol-3-phosphate acyltransferase esterifies an acyl-group to the sn-1 position of sn-glycerol 3-phosphate to form 1-acyl-sn-glycerol 3-phosphate (lysophosphatidic acid or LPA). Third, the enzyme 1-acyl-sn-glycerol-3-phosphate acyltransferase converts LPA into phosphatidic acid (PA or 1,2-diacyl-sn-glycerol 3-phosphate) by esterifying an acyl-group to the sn-2 position of the glycerol backbone. PA is then transferred to the inner mitochondrial membrane to continue cardiolipin synthesis. Fourth, magnesium-dependent phosphatidate cytidylyltransferase catalyzes the conversion of PA into CDP-diacylglycerol. Fifth, CDP-diacylglycerol--glycerol-3-phosphate 3-phosphatidyltransferase synthesizes phosphatidylglycerophosphate (PGP). Sixth, phosphatidylglycerophosphatase and protein-tyrosine phosphatase dephosphorylates PGP to form phosphatidylglycerol (PG). Last, cardiolipin synthase catalyzes the synthesis of cardiolipin by transferring a phosphatidyl group from a second CDP-diacylglycerol to PG. It requires a divalent metal cation cofactor.

References
PMID 15057822, PMID 22673903, PMID 15489334, PMID 15632090